One subsystem of T_maritima_iLJ478 (ankueken/network_reduction_by_balanced_complexes), a genome-scale metabolic model of Thermotoga maritima MSB8: 23 reactions and 16 genes.
The model file names no subsystems; reactions are grouped by the subsystem or pathway that their identifiers have in BiGG, VMH, KEGG or MetaCyc, so a group may be only a fragment of its pathway.

reaction | equation | compartment | EC | gene rule | PMID
Glucose-1-phosphate adenylyltransferase | ATP + D-Glucose 1-phosphate + H+ → ADPglucose + Diphosphate | cytosol | 2.7.7.27 | TM0240 or TM0239 | -
Glycogen synthase (ADPGlc) | ADPglucose → Glycogen + H+ + ADP | cytosol | 2.4.1.21 | TM0895 | -
Hexokinase (D-glucose:ATP) | ATP + D-Glucose → D-Glucose 6-phosphate + H+ + ADP | cytosol | 2.7.1.1, 2.7.1.2 | TM1469 | -
Glucose-6-phosphate isomerase | D-Glucose 6-phosphate → D-Fructose 6-phosphate | cytosol | 5.3.1.9 | TM1385 | -
Phosphofructokinase | ATP + D-Fructose 6-phosphate → H+ + ADP + D-Fructose 1,6-bisphosphate | cytosol | 2.7.1.11 | TM0209 | -
Fructose-bisphosphate aldolase | D-Fructose 1,6-bisphosphate → Glyceraldehyde 3-phosphate + Dihydroxyacetone phosphate | cytosol | 4.1.2.13 | TM0273 | -
Triose-phosphate isomerase | Dihydroxyacetone phosphate → Glyceraldehyde 3-phosphate | cytosol | 5.3.1.1 | TM0689 | -
Glyceraldehyde-3-phosphate dehydrogenase | Glyceraldehyde 3-phosphate + NAD+ + Phosphate → 3-Phospho-D-glyceroyl phosphate + H+ + NADH | cytosol | 1.2.1.12, 1.2.1.59 | TM0688 | -
Glyceraldehyde-3-phosphate dehydrogenase | 3-Phospho-D-glyceroyl phosphate + H+ + NADH → Glyceraldehyde 3-phosphate + NAD+ + Phosphate | cytosol | 1.2.1.12, 1.2.1.59 | TM0688 | -
Fructose-bisphosphate aldolase | Glyceraldehyde 3-phosphate + Dihydroxyacetone phosphate → D-Fructose 1,6-bisphosphate | cytosol | 4.1.2.13 | TM0273 | -
Fructose-bisphosphatase | H2O + D-Fructose 1,6-bisphosphate → D-Fructose 6-phosphate + Phosphate | cytosol | 3.1.3.11 | TM1415 | -
Phosphofructokinase (ppi-dependent | D-Fructose 6-phosphate + Diphosphate → H+ + D-Fructose 1,6-bisphosphate + Phosphate | cytosol | 2.7.1.90 | TM0289 | -
Glucose-6-phosphate isomerase | D-Fructose 6-phosphate → D-Glucose 6-phosphate | cytosol | 5.3.1.9 | TM1385 | -
Triose-phosphate isomerase | Glyceraldehyde 3-phosphate → Dihydroxyacetone phosphate | cytosol | 5.3.1.1 | TM0689 | -
Phosphoglycerate kinase | 3-Phospho-D-glyceroyl phosphate + ADP → ATP + 3-Phospho-D-glycerate | cytosol | 2.7.2.3 | TM0689 | -
Phosphoglycerate kinase | ATP + 3-Phospho-D-glycerate → 3-Phospho-D-glyceroyl phosphate + ADP | cytosol | 2.7.2.3 | TM0689 | -
Phosphoglycerate mutase | 3-Phospho-D-glycerate → D-Glycerate 2-phosphate | cytosol | 5.4.2.1, 5.4.2.11, 5.4.2.12 | TM1774 or TM1374 | -
Enolase | D-Glycerate 2-phosphate → H2O + Phosphoenolpyruvate | cytosol | 4.2.1.11 | TM0877 | -
Pyruvate kinase | H+ + ADP + Phosphoenolpyruvate → ATP + Pyruvate | cytosol | 2.7.1.40 | TM0208 | -
L-lactate dehydrogenase | H+ + NADH + Pyruvate → L-Lactate + NAD+ | cytosol | 1.1.1.27 | TM1867 | -
L-lactate dehydrogenase | L-Lactate + NAD+ → H+ + NADH + Pyruvate | cytosol | 1.1.1.27 | TM1867 | -
Enolase | H2O + Phosphoenolpyruvate → D-Glycerate 2-phosphate | cytosol | 4.2.1.11 | TM0877 | -
Phosphoglycerate mutase | D-Glycerate 2-phosphate → 3-Phospho-D-glycerate | cytosol | 5.4.2.1, 5.4.2.11, 5.4.2.12 | TM1774 or TM1374 | -

Genes: TM0877, TM0273, TM1415, TM0688, TM0895, TM0240, TM0239, TM1469, TM1867, TM0689, TM0209, TM0289, TM0208, TM1385, TM1774, TM1374

Subsystem: Glycolysis / Gluconeogenesis